One subsystem of candida_albicans (mohammadmirhakkak/Candida-albicans-microbiome-interaction), a genome-scale metabolic model of Candida albicans: 7 reactions.
The model file names no subsystems; reactions are grouped by the subsystem or pathway that their identifiers have in BiGG, VMH, KEGG or MetaCyc, so a group may be only a fragment of its pathway.

reaction | equation | compartment | EC | gene rule | PMID
D-glycero-alpha-D-manno-heptose 1,7-bisphosphate 7-phosphohydrolase | H2O + D-glycero-alpha-D-manno-Heptose 1,7-bisphosphate <=> phosphate + D-glycero-alpha-D-manno-Heptose 1-phosphate | cytosol | - | - | -
GTP:D-glycero-alpha-D-manno-heptose 1-phosphate guanylyltransferase | GTP + D-glycero-alpha-D-manno-Heptose 1-phosphate <=> diphosphate + GDP-D-glycero-alpha-D-manno-heptose | cytosol | - | - | -
D-glycero-D-manno-hepose 1-phosphate adenyltransferase | ATP + D-glycero-alpha-D-manno-Heptose 1-phosphate <=> diphosphate + ADP-D-glycero-beta-D-manno-heptose | cytosol | - | - | -
D-glycero-D-manno-heptose 1,7-bisphosphate phosphatase | H2O + D-glycero-beta-D-manno-heptose 1,7-bisphosphate <=> phosphate + D-glycero-alpha-D-manno-Heptose 1-phosphate | cytosol | - | - | -
(3R)-3-hydroxymyristoyl-[acyl-carrier protein]:UDP-3-O-[(3R)-3-hydroxymyristoyl]-alpha-D-glucosamine N-acetyltransferase | Acyl-carrier protein + UDP-2,3-bis[O-(3R)-3-hydroxymyristoyl]-alpha-D-glucosamine => (3R)-3-Hydroxytetradecanoyl-[acyl-carrier protein] + UDP-3-O-(3-hydroxymyristoyl)-alpha-D-glucosamine | cytosol | - | - | -
sedoheptulose 7-phosphate isomerase | sedoheptulose 7-phosphate <=> D-glycero-D-manno-heptose 7-phosphate | cytosol | - | - | -
D-glycero-D-manno-heptose 7-phosphate kinase | ATP + D-glycero-beta-D-manno-Heptose 7-phosphate <=> ADP + D-glycero-beta-D-manno-heptose 1,7-bisphosphate | cytosol | - | - | -

Subsystem: Lipopolysaccharide biosynthesis